Xenobiotics metabolism in Escherichia coli 2730350
Subsystem of AGORA2 Escherichia coli 2730350, a genome-scale metabolic model of Escherichia coli 2730350, version 2.01. It holds 35 reactions and 40 genes.

- 2-Aryl-2-methylmalonate + H+ ⇌ 2-Arylpropionate + CO2 in the cytosol. 2-Aryl-2-methylmalonate carboxy-lyase, encoded by WP_001283499.1 or EC2730350_RS12020.
- Aldophosphamide + H+ + NADH ⇌ Alcophosphamide + NAD+ in the cytosol. alcophosphamide:NAD+ oxidoreductase, encoded by EC2730350_RS01470 or WP_000855625.1 or EC2730350_RS06495 or WP_000737352.1 or EC2730350_RS22320 or EC2730350_RS07460 or EC2730350_RS18450.
- H2O + NAD+ + o-Formylbenzoic acid ⇌ 2 H+ + NADH + Phthalate in the cytosol. 2-carboxybenzaldehyde dehydrogenase, encoded by EC2730350_RS17635 or WP_000799956.1 or WP_001289163.1.
- Cyclohexylamine + H2O + O2 → Cyclohexanone + Hydrogen peroxide + Ammonium in the cytosol. Cyclohexylamine:oxygen oxidoreductase (deaminating), encoded by WP_001094499.1 or EC2730350_RS13060.
- (1-Hydroxycyclohexan-1-yl)acetyl-CoA ⇌ Acetyl-CoA + Cyclohexanone + H+ in the cytosol. (1-Hydroxycyclohexan-1-yl)acetyl-CoA cyclohexanone-lyase, encoded by EC2730350_RS01600 or WP_001013496.1.
- cis-3-Chloro-2-propene-1-ol + NAD+ ⇌ cis-3-Chloroallyl aldehyde + H+ + NADH in the cytosol. cis-3-Chloro-2-propene-1-ol:NAD+ oxidoreductase, encoded by WP_000737352.1 or EC2730350_RS22320 or EC2730350_RS07460 or EC2730350_RS06495 or WP_000855625.1 or EC2730350_RS18450 or EC2730350_RS01470.
- Cephalosporin C + H2O ⇌ Acetate + Deacetylcephalosporin C + H+ in the cytosol. Cephalosporin-C acetylhdrolase, encoded by WP_001296987.1.
- 3,4-Dichloroaniline + Malonyl-CoA ⇌ N-(3,4-Dichlorophenyl)-malonamate + CoA in the cytosol. Malonyl-CoA:3,4-dichloroaniline N-malonyltransferase, encoded by WP_000187896.1 or EC2730350_RS07380.
- Dichloromethane + H2O ⇌ 2 Hydrochloric Acid + formaldehyde in the cytosol. Dichloromethane chloride-lyase (chloride-hydrolysing), encoded by EC2730350_RS19620 or WP_024169514.1 or EC2730350_RS15735.
- formaldehyde + Mycothiol + NAD+ ⇌ H+ + NADH + S-Formylmycothiol in the cytosol. formaldehyde:NAD+ oxidoreductase (mycothiol-formylating), encoded by WP_000799956.1 or WP_001289163.1 or EC2730350_RS17635.
- 5,6-Dihydro-5-fluorouracil + H2O ⇌ alpha-Fluoro-beta-ureidopropionic acid + H+ in the cytosol. 5,6-dihydro-5-fluorouracil amidohydrolase, encoded by EC2730350_RS21715.
- 5-Deoxy-5-fluorocytidine + H2O + H+ ⇌ 5-Deoxy-5-fluorouridine + Ammonium in the cytosol. 5-deoxy-5-fluorocytidine aminohydrolase, encoded by EC2730350_RS02485.
- H2O + N-Formimino-L-aspartate ⇌ N-Formyl-L-aspartate + Ammonium in the cytosol. N-Formimino-L-aspartate iminohydrolase, encoded by EC2730350_RS02420.
- 5-Fluorodeoxyuridine + ATP ⇌ 5-Fluorodeoxyuridine monophosphate + ADP in the cytosol. ATP:5-fluorodeoxyuridine 5-phosphotransferase, encoded by WP_001173673.1.
- 5-Fluorouridine + ATP ⇌ 5-Fluorouridine monophosphate + ADP in the cytosol. ATP:5-fluorouridine 5-phosphotransferase, encoded by EC2730350_RS14200 or WP_001392586.1.
- 5-Fluorouracil + H+ + 5-Phospho-alpha-D-ribose 1-diphosphate ⇌ 5-Fluorouridine monophosphate + Diphosphate in the cytosol. 5-fluorouridine monophosphate:diphosphate phospho-alpha-D-ribosyl-transferase, encoded by WP_000334220.1 or EC2730350_RS11775.
- ATP + Guanidinoethyl methyl phosphate ⇌ ADP + H+ + N-Phosphoguanidinoethyl methyl phosphate in the cytosol. ATP:guanidinoethyyl-methyl-phosphate phosphotransferase, encoded by EC2730350_RS12670 or WP_000529576.1.
- 4-Hydroxybenzoylformate + H+ ⇌ 4-Hydroxybenzaldehyde (iJN746) + CO2 in the cytosol. 4-Hydroxybenzoylformate carboxy-lyase, encoded by EC2730350_RS09190.
- Chloral Hydrate + H+ + NADH → Trichloroethanol + H2O + NAD+ in the cytosol. Trichloroethanol:NAD+ Oxidoreductase (EC 1.1.1.1), encoded by EC2730350_RS01470 or WP_000737352.1 or EC2730350_RS22320 or EC2730350_RS07460 or WP_000855625.1 or EC2730350_RS06495 or EC2730350_RS18450. KEGG R07105.
- 2-Hydroxy-4-hydroxymethyl-benzaldehyde + H2O + NAD+ ⇌ 4-Hydroxymethylsalicylate + 2 H+ + NADH in the cytosol. 4-Hydroxymethylsalicylaldehyde: NAD+ Oxidoreductase, encoded by WP_000799956.1 or WP_001289163.1 or EC2730350_RS17635.
- 1-Hydroxy-2-naphthaldehyde + H2O + NAD+ ⇌ 1-Hydroxy-2-naphthoate + 2 H+ + NADH in the cytosol. 1-Hydroxy-2-naphthaldehyde: NAD+ Oxidoreductase, encoded by WP_001289163.1 or WP_000799956.1 or EC2730350_RS17635.
- 6-Oxo-2-hydroxycyclohexane-1-carboxyl-CoA + H2O ⇌ 3-Hydroxypimelyl-CoA + H+ in the cytosol. 2-hydroxy-6-oxocyclohexane-1-carbonyl-CoA hydrolase (decyclizing), encoded by EC2730350_RS10980 or EC2730350_RS01615 or WP_000425460.1.
- 4-Hydroxy-5-phenyltetrahydro-1,3-oxazin-2-one + NAD+ ⇌ 5-Phenyl-1,3-oxazinane-2,4-dione + H+ + NADH in the cytosol. 4-hydroxy-5-phenyltetrahydro-1,3-oxazin-2-one:NAD+ oxidoreductase, encoded by EC2730350_RS18450 or EC2730350_RS06495 or WP_000855625.1 or WP_000737352.1 or EC2730350_RS07460 or EC2730350_RS22320 or EC2730350_RS01470.
- 3-Isopropylbut-3-enoyl-CoA + H2O ⇌ 3-Isopropylbut-3-enoic acid + CoA + 2 H+ in the cytosol. 3-Isopropylbut-3-enoyl-CoA thioesterase, encoded by EC2730350_RS10980 or EC2730350_RS01615 or WP_000425460.1.
- 2-Oxocyclohexane-1-carbonyl-CoA + H2O ⇌ 2 H+ + Pimeloyl-CoA in the cytosol. 2-Ketocyclohexane-1-carboxyl-CoA Hydrolase, encoded by WP_000425460.1 or EC2730350_RS01615 or EC2730350_RS10980.
- ATP + Deoxy-5-methylcytidylate ⇌ 5-Methyldeoxycytidine diphosphate + ADP in the cytosol. ATP:5-methyldeoxycytidine-5-phosphate phosphotransferase, encoded by WP_000224573.1.
- H2O + 2-Hydroxy-3-methylbenzaldehyde + NAD+ ⇌ 3-Methylsalicylate + 2 H+ + NADH in the cytosol. 3-Methylsalicylaldehyde: NAD+ Oxidoreductase, encoded by EC2730350_RS17635 or WP_001289163.1 or WP_000799956.1.
- 1-Naphthaldehyde + H2O + NAD+ ⇌ alpha-Naphthoic acid + 2 H+ + NADH in the cytosol. 1-Naphthaldehyde: NAD+ Oxidoreductase, encoded by EC2730350_RS17635 or WP_001289163.1 or WP_000799956.1.
- 2-Naphthaldehyde + H2O + NAD+ ⇌ beta-Naphthoic acid + 2 H+ + NADH in the cytosol. 2-Naphthaldehyde: NAD+ Oxidoreductase, encoded by EC2730350_RS17635 or WP_000799956.1 or WP_001289163.1.
- H2O + Penicillin ⇌ H+ + Penicilloic acid in the cytosol. Penicillin hydrolase, encoded by EC2730350_RS21715.
- H2O + Penicillin G → Benzylpenicilloic acid + H+ in the cytosol. Penicillin G Hydrolase, encoded by EC2730350_RS21715.
- 2-Phenyl-1,3-propanediol monocarbamate + NAD+ ⇌ 3-Carbamoyl-2-phenylpropionaldehyde + H+ + NADH in the cytosol. 2-phenyl-1,3-propanediol monocarbamate:NAD+ oxidoreductase, encoded by EC2730350_RS01470 or EC2730350_RS18450 or EC2730350_RS06495 or WP_000855625.1 or WP_000737352.1 or EC2730350_RS22320 or EC2730350_RS07460.
- NAD+ + trans-3-Chloro-2-propene-1-ol ⇌ H+ + NADH + trans-3-Chloroallyl aldehyde in the cytosol. trans-3-Chloro-2-propene-1-ol:NAD+ oxidoreductase, encoded by EC2730350_RS01470 or WP_000855625.1 or EC2730350_RS06495 or EC2730350_RS22320 or WP_000737352.1 or EC2730350_RS07460 or EC2730350_RS18450.
- 6-Thioinosine 5-monophosphate + H2O + NAD+ ⇌ 6-Thioxanthine 5-monophosphate + H+ + NADH in the cytosol. 6-thioinosine 5-monophosphate:NAD+ oxidoreductase, encoded by WP_001392489.1.
- ATP + Viomycin ⇌ ADP + H+ + O-Phosphoviomycin in the cytosol. ATP:viomycin O-phosphotransferase, encoded by EC2730350_RS20975 or WP_000002907.1.

Genes: WP_001283499.1, EC2730350_RS12020, EC2730350_RS01470, WP_000855625.1, EC2730350_RS06495, WP_000737352.1, EC2730350_RS22320, EC2730350_RS07460, EC2730350_RS18450, EC2730350_RS17635, WP_000799956.1, WP_001289163.1, WP_001094499.1, EC2730350_RS13060, WP_001296987.1, WP_000187896.1, EC2730350_RS07380, EC2730350_RS19620, WP_024169514.1, EC2730350_RS15735, EC2730350_RS21715, EC2730350_RS02485, EC2730350_RS02420, WP_001173673.1, EC2730350_RS14200, WP_001392586.1, WP_000334220.1, EC2730350_RS11775, EC2730350_RS12670, WP_000529576.1, EC2730350_RS09190, EC2730350_RS01600, WP_001013496.1, EC2730350_RS10980, EC2730350_RS01615, WP_000425460.1, WP_000224573.1, WP_001392489.1, EC2730350_RS20975, WP_000002907.1